290052.5 (emmamglass/ProbioticsAndWomensHealth): Reactions with no subsystem
Organism: Acetivibrio ethanolgignens
101 reactions and 170 genes.
The model names genes by KEGG entries, such as dor:Desor_1520. These are probably homologs, not this organism's own genes.

1. N-Acetylmuramoyl-Ala amidohydrolase, EC 3.5.1.28
   N-Acetylmuramoyl-Ala + H2O <-> N-Acetyl-D-muramoate + L-Alanine  (cytosol)
   Genes: dor:Desor_1520 or cba:CLB_0784 or len:LEP3755_00030 or cbol:CGC65_22710 or cbol:CGC65_10355 or ahk:NCTC10172_00840 or acel:acsn021_38240 or acel:acsn021_22850 or btro:FJR70_20300 or ppsc:EHS13_05745 or acel:acsn021_16000 or cpo:COPRO5265_1143 or cth:Cthe_0605 or gfe:Gferi_09825 or cno:NT01CX_0649 or anr:Ana3638_03145 or hsd:SD1D_2020 or roc:HF520_02550 or lys:LBYS11_15145 or anr:Ana3638_09515 or efc:EFAU004_01601 or tpz:Tph_c18470 or anr:Ana3638_14125

2. Protein biosynthesis
   0.05 L-Tryptophan + 0.5 L-Alanine + 0.25 L-Arginine + 0.5 L-Asparagine + 0.5 L-Aspartate + 0.05 L-Cysteine + 0.25 L-Glutamine + 0.5 L-Glutamate + 0.5 Glycine + 0.05 L-Histidine + 0.5 L-Isoleucine + 0.5 L-Leucine + 0.5 L-Lysine + 0.25 L-Methionine + 0.5 L-Phenylalanine + 0.25 L-Proline + 0.5 L-Serine + 0.5 L-Threonine + 0.25 L-Tyrosine + 0.5 L-Valine + H2O + 20 ATP -> Protein biosynthesis + 20 ADP + 20 Phosphate  (cytosol)

3. Biomass Reaction
   0.4 Protein biosynthesis + 0.15 RNA transcription + 0.05 DNA replication + 0.05 Lipid + 0.2 Cell Wall polymer + 0.2 Cofactor Pool + 20 H2O + 20 ATP -> Biomass + 20 ADP + 20 Phosphate  (cytosol)

4. Pled, EC 2.7.7.65
   2 GTP <-> cdiGMP + 2 PPi + 2 H+  (cytosol)
   Genes: lsd:EMK97_18055 or psuu:Psuf_074940 or mhor:MSHOH_2111 or enn:FRE64_13195 or mbu:Mbur_0878 or gme:Gmet_0069 or txy:Thexy_1000 or cpaf:C6V80_04745 or tjr:TherJR_1765 or mgm:Mmc1_2943 or cps:CPS_3631 or clj:CLJU_c28290 or hax:BALOs_2501 or ric:BA173_06285 or dma:DMR_24880 or gen:GM3709_169 or dba:Dbac_1483 or vai:BU251_08530 or gtl:EP073_00665 or nap:C3L23_05350 or sua:Saut_1873 or ddf:DEFDS_0225 or pdc:CDIF630_00650 or mya:MORIYA_1517 or ipo:Ilyop_2856 or cst:CLOST_0104 or dds:Ddes_2332 or pht:BLM14_10260 or pcm:AY601_2202 or nam:NAMH_1114 or tam:Theam_0166 or llu:AKJ09_09510 or aab:A4R43_11530 or pek:FFJ24_001360 or gsb:GSUB_11755 or chit:FW415_19480 or mzi:HWN40_06070 or des:DSOUD_3515 or metm:MSMTP_1866 or wsu:WS0414 or asoc:CB4_03438 or mls:MSLAZ_1145 or kst:KSMBR1_1896 or nsa:Nitsa_1620 or top:TOPB45_0471

5. Phosphodiesterase (Misleading), EC 3.1.4.52
   H2O + cdiGMP <-> 5'-Phosphoguanylyl(3'->5')guanosine + H+  (cytosol)
   Genes: kre:GWK63_13785 or salh:HMF8227_02526 or mad:HP15_p187g91 or jeu:BJP62_14205 or amal:I607_15875 or gxl:H845_206 or keu:S101446_00590 or gag:Glaag_4393 or scot:HBA18_16695 or vas:GT360_09370

6. ATP:adenylylsulfate 3'-phosphotransferase, EC 2.7.1.25
   Adenylylselenate + ATP <-> 3'-Phosphoadenylylselenate + ADP + H+  (cytosol)
   Genes: cad:Curi_c25190 or dvn:HQ394_03370 or gxl:H845_1736 or nio:NITINOP_1277 or cace:CACET_c13400 or rpe:RPE_1761 or brk:CWS35_01960

7. ATP:N-acetyl-D-glucosamine 1-phosphotransferase, EC 2.7.1.162
   N-Acetyl-beta-D-glucosamine + ATP <-> 2-acetamido-2-deoxy-1-O-phosphonato-alpha-D-glucopyranose + ADP + H+  (cytosol)
   Genes: ngg:RG540_CH40680 or mro:MROS_1678

8. ATP:N-acetyl-D-hexosamine 1-phosphotransferase, EC 2.7.1.162
   N-Acetyl-D-hexosamine + ATP <-> 2-acetamido-2-deoxy-1-O-phosphonato-alpha-D-glucopyranose + ADP + H+  (cytosol)
   Genes: bbf:BBB_0978

9. Purine-Nucleoside:Phosphate Ribosyltransferase, EC 2.4.2.1
   Purine + Ribose 1-phosphate -> Nebularine + Phosphate  (cytosol)
   Genes: anr:Ana3638_17820 or hsd:SD1D_0585

10. rxn02425
   L-methylmalonyl-CoA + H2O -> Methylmalonate + CoA + H+  (cytosol)
   Genes: spot:G6548_17045

11. Monocarboxylic acid amide amidohydrolase, EC 3.5.1.4
   Monocarboxylic acid amide + H2O <-> Carboxylic acid + NH3  (cytosol)
   Genes: lagg:B0E33_10030 or vei:Veis_0353

12. 4-(phosphonooxy)threonine:NAD oxidoreductase, EC 1.1.1.262
   NAD + 4-(Phosphonooxy)-threonine -> NADH + CO2 + 3-Amino-2-oxopropyl phosphate  (cytosol)
   Genes: rhj:HZY79_12550 or sted:SPTER_01350

13. (S)-2-Acetolactate pyruvate-lyase (carboxylating), EC 2.2.1.6
   2-Hydroxyethyl-ThPP + Pyruvate <-> TPP + (2S)-2-hydroxy-2-methyl-3-oxobutanoate  (cytosol)
   Genes: anr:Ana3638_20060 or csci:HDCHBGLK_02849 or tar:TALC_00097

14. (S)-2-Aceto-2-hydroxybutanoate pyruvate-lyase (carboxylating), EC 2.2.1.6
   2-Oxobutyrate + 2-Hydroxyethyl-ThPP <-> 2-Aceto-2-hydroxybutanoate + TPP  (cytosol)
   Genes: anr:Ana3638_20060 or csci:HDCHBGLK_02849 or tar:TALC_00097

15. 2-Acetolactate pyruvate-lyase (carboxylating), EC 2.2.1.6
   Pyruvate + 2-Hydroxyethyl-ThPP <-> TPP + ALCTT  (cytosol)
   Genes: anr:Ana3638_20060 or csci:HDCHBGLK_02849 or tar:TALC_00097

16. Hydrogen Sulfide Nadp Oxidoreductase
   3 H2O + NADP + H2S <-> Sulfite + NADPH + 5 H+  (cytosol)
   Genes: rpc:RPC_0660 or cbut:ATN24_12850 or ful:C4N20_08005 or cbk:CLL_A3041

17. O3-Acetyl-L-serine acetate-lyase (adding hydrogen sulfide), EC 2.5.1.47, 2.5.1.49
   H2S2O3 + O-Acetyl-L-serine + trdrd <-> Acetate + H+ + Sulfite + L-Cysteine + trdox  (cytosol)
   Genes: cew:EKH84_03960 or med:MELS_1718

18. Citrate Oxaloacetate-Lyase (Forming Acetate From The Pro-S Carboxymethyl Group Of Citrate), EC 4.1.3.6
   Citrate <-> Acetate + Oxaloacetate  (cytosol)
   Genes: lacy:A4V08_16175 or fpr:FP2_25350 or lacy:A4V08_16180

19. Acetate:citrate-(pro-3S)-lyase(thiol-form) ligase (AMP-forming), EC 6.2.1.22
   Citrate (pro-3S)-lyase (thiol form) + ATP + Acetate <-> Citrate (pro-3S)-lyase (acetyl form) + PPi + AMP + H+  (cytosol)
   Genes: cbol:CGC65_03180

20. Amp,Sulfite:Thioredoxin-Disulfide Oxidoreductase(Adenosine-5'-Phosphosulfate-Forming), EC 1.8.4.10
   APS + trdrd <-> AMP + H+ + Sulfite + trdox  (cytosol)

21. O-Succinylhomoserine (Thiol)-Lyase, EC 2.5.1.48
   L-Cysteine + O-Succinyl-L-homoserine -> Cystathionine + Succinate + H+  (cytosol)
   Genes: mcb:Mycch_4083

22. protoporphyrinogen oxidase (anaerobic), EC 1.3.3.4
   3 Fumarate + ProtoporphyrinogenIX <-> 3 Succinate + Protoporphyrin  (cytosol)

23. Protoporphyrinogen oxidase, EC 1.3.3.4
   3 O2 + 6 H+ + ProtoporphyrinogenIX <-> 6 H2O + Protoporphyrin  (cytosol)

24. dTDPglucose 4-epimerase, EC 5.1.3.2
   dTDPglucose <-> dTDP-galactose  (cytosol)
   Genes: cle:Clole_1713 or cbol:CGC65_16590

25. precorrin-6Y C5,15-methyltransferase (decarboxylating), EC 2.1.1.132
   Cobalt-precorrin 6B + 2 S-Adenosyl-L-methionine <-> Cobalt-precorrin 8 + CO2 + 2 S-Adenosyl-homocysteine + H+  (cytosol)
   Genes: mbn:Mboo_1230 or metk:FVF72_01575

26. 3'(2'),5'-BISPHOSPHATE-NUCLEOTIDASE-RXN, EC 3.1.3.7
   H2O + Adenosine 3-5-bisphosphate -> Phosphate + AMP  (cytosol)
   Genes: dat:HRM2_10850 or kst:KSMBR1_2007 or eti:RSTT_211 or anr:Ana3638_16180 or bpb:bpr_I1433 or cpy:Cphy_3436

27. Melibiose Galactohydrolase (Glc-A)
   H2O + Melibiose <-> Galactose + ALPHA-D-GLUCOSE  (cytosol)
   Genes: rto:RTO_25230

28. B-Galactosidase, EC 3.2.1.108, 3.2.1.23
   D-Glucose + Galactose -> LACT + H2O  (cytosol)
   Genes: cpe:CPE1266 or bpro:PMF13cell1_05166 or kpnk:BN49_2708 or bhan:CGC63_13210 or csh:Closa_0062

29. 4-O-beta-D-mannopyranosyl-D-glucopyranose:phosphate alpha-D-mannosyltransferase, EC 2.4.1.281
   D-Mannose1-phosphate + ALPHA-D-GLUCOSE -> (Glc)1 (Man)1 + Phosphate  (cytosol)
   Genes: clb:Clo1100_3759

30. (FeFe)-hydrogenase, EC 1.12.7.2, 1.12.99.-
   2 H+ + 2 Reducedferredoxin <-> H2 + 2 Oxidizedferredoxin  (cytosol)
   Genes: csep:CP523_07965 or hor:Hore_02090 or dwd:DSCW_39420 or acel:acsn021_01060

31. L Glutamate Ferredoxin Oxidoreductase Transaminating
   10 2-Oxoglutarate + 10 L-Glutamine + 20 H+ + 7 Reducedferredoxin <-> 20 L-Glutamate + 7 Oxidizedferredoxin  (cytosol)

32. RXN-11289
   Isopentenyldiphosphate + DMAPP + H2 <-> neryl diphosphate + PPi + 4 H+  (cytosol)

33. RXN-11280
   neryl diphosphate + 3 H+ <-> neryl cation + PPi  (cytosol)

34. RXN-11281
   neryl cation <-> alpha-terpinyl cation + H2  (cytosol)

35. rxn41598_c, EC 1.18.6.2
   40 H2O + 40 ATP + N2 + 12 Reduced-ferredoxins <-> 40 ADP + 40 Phosphate + 2 NH3 + 26 H+ + 3 H2 + 12 Oxidized-ferredoxins  (cytosol)

36. RXN-11287
   alpha-terpinyl cation <-> H+ + (-)-beta-Phellandrene  (cytosol)

37. tRNA-guanine:queuine tRNA-ribosyltransferase, EC 2.4.2.29
   Base Q + tRNA guanine <-> tRNA queuine + Guanine  (cytosol)
   Genes: psf:PSE_3210 or anr:Ana3638_10750

38. Udp Glucose Nad 6 Oxidoreductase
   H2O + NAD + UDP-glucose -> UDPglucuronate + NADH + 4 H+  (cytosol)
   Genes: slu:KE3_0790 or coo:CCU_15170

39. Alpha-D-Glucuronate:N-Acetyl-Beta-D-Galactosaminyl-(1->4)-Beta-D-Glucuronosyl-Proteoglycan 3-Beta-Glucuronosyltransferase, EC 2.4.1.226
   N-Acetyl-beta-D-galactosaminyl-(1->4)-beta-D- glucuronosylproteoglycan + UDPglucuronate <-> beta-D-Glucuronosyl-(1->3)-N-acetyl-beta-D-galactosaminyl-(1->4)- beta-D-glucuronosylproteoglycan + UDP  (cytosol)
   Genes: fbl:Fbal_0446

40. CTP:tRNA cytidylyltransferase, EC 2.7.7.72
   tRNA with a 3' cytidine + CTP <-> tRNA with a 3' CC + PPi + H+  (cytosol)
   Genes: dfl:DFE_0958 or rho:RHOM_02310

41. ATP:tRNA adenylyltransferase, EC 2.7.7.72
   tRNA with a 3' CC + ATP <-> tRNA with a 3' CCA end + PPi + H+  (cytosol)
   Genes: dfl:DFE_0958 or rho:RHOM_02310

42. acetyl-CoA:phosphinothricin N-acetyltransferase, EC 2.3.1.183
   L-2-Amino-4-(hydroxymethylphosphinyl)butanoate + Acetyl-CoA <-> N-Acetylphinothricin + CoA + H+  (cytosol)
   Genes: sxi:SXIM_43020 or sast:CD934_19325

43. UDP-glucose:ditrans,octacis-undecaprenyl-phosphate glucose phosphotransferase, EC 2.7.8.31
   (2Z,6Z,10Z,14Z,18Z,22Z,26Z,30Z,34E,38E)-3,7,11,15,19,23,27,31,35,39,43-undecamethyltetratetraconta-2,6,10,14,18,22,26,30,34,38,42-undecaen-1-yl phosphate + UDP-glucose <-> alpha-D-Glucopyranosyl-diphospho-ditrans,octacis-undecaprenol + UMP  (cytosol)
   Genes: pbor:BSF38_00473 or bic:LMTR13_09660 or nim:W01_08590

44. Aconitate Hydratase, Glyoxysome, EC 4.2.1.3
   Citrate <-> Isocitrate  (cytosol)
   Genes: hyf:DTO96_101282 or anr:Ana3638_16505

45. rxn03431, EC 1.1.2.8
   NA 1986 + Pyrroloquinoline-quinone -> PQQH2 + 2-Propyn-1-al  (cytosol)
   Genes: rcp:RCAP_rcc01657

46. 2-Propyn-1-al:NAD+ oxidoreductase, EC 1.2.1.3
   H2O + NAD + 2-Propyn-1-al <-> Propynoate + NADH + 2 H+  (cytosol)
   Genes: cct:CC1_31970

47. Atp:L-Selenomethione S-Adenosyltransferase, EC 2.5.1.6
   H2O + ATP + Selenomethionine <-> Se-Adenosylselenomethionine + Phosphate + PPi + H+  (cytosol)
   Genes: sak:SAK_0736 or anr:Ana3638_05980

48. Fructokinase, EC 2.7.1.1, 2.7.1.4
   ATP + D-Fructose <-> ADP + H+ + D-fructose-6-phosphate  (cytosol)
   Genes: bhan:CGC63_02230 or blab:EYS05_09105 or cthm:CFE_0367

49. GDP-mannose:D-Glc-beta-(1->4)-Glc-alpha-1-diphospho-ditrans,octacis-undecaprenol 3-alpha-mannosyltransferase, EC 2.4.1.252
   D-Glc-beta-(1->4)-Glc-alpha-1-diphospho-ditrans,octacis-undecaprenol + GDP-mannose <-> D-Man-alpha-(1->3)-D-Glc-beta-(1->4)-D-Glc-alpha-1-diphospho-ditrans,octacis-undecaprenol + GDP  (cytosol)
   Genes: mmb:Mmol_1788

50. 6-Phospho-Beta-D-Glucosyl-(1->4)-D-Glucose 6-Phosphoglucohydrolase, EC 3.2.1.86
   cellobiose 6-phoshate + H2O <-> beta-D-Glucose + beta-D-Glucose 6-phosphate  (cytosol)
   Genes: pxv:FXF36_08090 or cbe:Cbei_4805

51. [enzyme]-S-sulfanylcysteine:tRNA-uridine sulfurtransferase(ATP-hydrolysing), EC 2.8.1.4
   tRNA uridine + C15812 + ATP <-> tRNA containing s2U + C15811 + PPi + AMP  (cytosol)
   Genes: cso:CLS_15080 or rxy:Rxyl_1354

52. NADH:(quinone-acceptor) oxidoreductase, EC 1.6.5.2
   Vitamin K + NADH + H+ <-> Reduced Vitamin K + NAD  (cytosol)
   Genes: dat:HRM2_16600 or cpi:Cpin_5355

53. Alpha-Amylase, Amy3, Putative / 1,4-Alpha-D-Glucan Glucanohydrolase, Putative, EC 3.2.1.1
   Starch <-> Dextrin  (cytosol)
   Genes: ruj:E5Z56_01315

54. Acetaldehyde oxime hydro-lyase, EC 4.99.1.5
   Aldoxime <-> R-CN + H2O  (cytosol)
   Genes: noh:G5V57_16060

55. Dolichyl-phosphate-D-mannose:protein O-D-mannosyltransferase, EC 2.4.1.109
   Protein serine + Dolichyl phosphate D-mannose <-> O-D-Mannosylprotein + H+ + Dolichyl phosphate  (cytosol)
   Genes: pdh:B9T62_35460

56. Se-Adenosylselenohomocysteine hydrolase, EC 3.3.1.1
   Se-Adenosylselenohomocysteine + H2O <-> Selenohomocysteine + Adenosine  (cytosol)
   Genes: cls:CXIVA_05240

57. UDP-N-acetyl-D-glucosamine:protein-O-beta-N-acetyl-D-glucosaminyl transferase, EC 2.4.1.255
   [Protein]-L-serine + UDP-N-acetylglucosamine <-> [Protein]-3-O-(N-acetyl-D-glucosaminyl)-L-serine + UDP  (cytosol)
   Genes: aba:Acid345_4728

58. Histidinol dehydrogenase, EC 1.1.1.23
   H2O + 2 NAD + L-Histidinol <-> 2 NADH + 3 H+ + L-Histidine  (cytosol)
   Genes: rgn:RGna_03510

59. Os03g0599800 protein, EC 5.4.99.30
   UDP-L-arabinofuranose <-> UDP-L-arabinose  (cytosol)
   Genes: rim:ROI_08660

60. Cyanoglycoside glucohydrolase, EC 3.2.1.21
   Cyanoglycoside + H2O <-> Cyanohydrin + D-Glucose  (cytosol)
   Genes: noa:BKM31_32915

61. Udp-N-Acetyl-D-Galactosamine:D-Glucuronyl-N-Acetyl-1,3-Beta-D-Galactosaminylproteoglycan Beta-1,4-N-Acetylgalactosaminyltransferase, EC 2.4.1.175
   D-Glucuronyl-N-acetyl-1,3-beta-D-galactosaminylproteoglycan + UDP-N-acetyl-D-galactosamine <-> N-Acetyl-beta-D-galactosaminyl-1,4-beta-D-glucuronyl-N-acetyl-1,3- beta-D-galactosaminylproteoglycan + UDP  (cytosol)
   Genes: fbl:Fbal_0446

62. 3alpha,7alpha-Dihydroxy-5beta-cholestan-26-al:NAD+ oxidoreductase, EC 1.2.1.3
   3alpha,7alpha-Dihydroxy-5beta-cholestan-26-al + H2O + NAD <-> 3alpha,7alpha-Dihydroxy-5beta-cholestanate + NADH + 2 H+  (cytosol)
   Genes: cct:CC1_31970

63. 3-Methyl-2-Oxobutanoate:Lipoamide Oxidoreductase(Decarboxylating And Acceptor-2-Methylpropanoylating), EC 1.2.4.4
   Lipoamide + H+ + 3-Methyl-2-oxobutanoate -> S-(2-Methylpropionyl)-dihydrolipoamide + CO2  (cytosol)
   Genes: nba:CUN60_05185

64. 2-oxoisovalerate dehydrogenase, putative / 3-methyl-2-oxobutanoate dehydrogenase, putative / branched-chain alpha-keto acid dehydrogenase E1 alpha subunit, putative, EC 1.2.4.4
   2-Oxo-3-methylvalerate + H+ + Lipoamide <-> S-(2-Methylbutanoyl)-dihydrolipoamide + CO2  (cytosol)
   Genes: nba:CUN60_05185

65. Udp-Glucose:1,2-Diacyl-3-O-(Alpha-D-Glucopyranosyl)-Sn-Glycerol (1->2) Glucosyltransferase, EC 2.4.1.208
   1,2-Diacyl-3-O-(alpha-D-glucopyranosyl)-sn-glycerol + UDP-glucose <-> Glcalpha1->2Glcalpha1->3acyl2Gro + UDP  (cytosol)
   Genes: smu:SMU_1589c

66. 3,4-dihydroxy-L-phenylalanine ammonia-lyase (3,4-dihydroxyphenylpropanoate-forming), EC 4.3.1.22
   L-Dopa + 2 NADH -> 2,3-Dihydroxyphenylpropanoate + 2 NAD + NH3  (cytosol)

67. CDP-Diacylglycerol pyrophostatase (n-C16:0), EC 3.6.1.26
   CDP-1,2-dihexadecanoylglycerol + H2O <-> CMP + H+ + 1,2-dihexadecanoyl-sn-glycerol 3-phosphate  (cytosol)

68. Phospholipase A1 (phosphatidate, n-C16:0) (periplasm), EC 3.1.1.32
   1,2-dihexadecanoyl-sn-glycerol 3-phosphate + H2O <-> 2-hexadecanoyl-sn-glycerol 3-phosphate + H+ + Palmitate  (cytosol)

69. Lysophospholipase L2 (2-acylglycerophosphotidate, n-C16:0), EC 3.1.1.5
   H2O + 2-hexadecanoyl-sn-glycerol 3-phosphate <-> 2 H+ + Glycerol-3-phosphate + Palmitate  (cytosol)

70. Lysophospholipase L2 (2-acylglycerophosphotidate, n-C18:0), EC 3.1.1.5
   2-octadecanoyl-sn-glycerol 3-phosphate + H2O <-> ocdca + 2 H+ + Glycerol-3-phosphate  (cytosol)

71. Phosphatidylglycerol synthase (n-C16:0), EC 2.7.8.5
   Glycerol-3-phosphate + CDP-1,2-dihexadecanoylglycerol <-> CMP + Phosphatidylglycerophosphate dihexadecanoyl  (cytosol)

72. Lipid composition
   0.005 Phosphatidylglycerophosphate ditetradecanoyl + 0.005 Phosphatidylglycerophosphate dihexadecanoyl + 0.005 Diglucosyl-1,2 dipalmitoylglycerol + 0.005 Diglucosyl-1,2 dimyristoylglycerol + 0.005 Monoglucosyl-1,2 dimyristoylglycerol + 0.005 Phosphatidylglycerol dioctadecanoyl + 0.005 Monoglucosyl-1,2 dipalmitoylglycerol -> Lipid  (cytosol)

73. glycerol-3-phosphate acyltransferase (C14:0), EC 2.3.1.15
   Glycerol-3-phosphate + Myristoyl-ACP <-> ACP + 1-tetradecanoyl-sn-glycerol 3-phosphate  (cytosol)

74. 1-tetradecanoyl-sn-glycerol 3-phosphate O-acyltransferase (n-C14:0), EC 2.3.1.51
   1-tetradecanoyl-sn-glycerol 3-phosphate + H+ + Myristoyl-ACP <-> 1,2-ditetradecanoyl-sn-glycerol 3-phosphate + ACP  (cytosol)

75. diacylglycerol kinase (n-C14:0), EC 2.7.1.107
   ATP + 1,2-Diacyl-sn-glycerol ditetradecanoyl <-> ADP + 1,2-ditetradecanoyl-sn-glycerol 3-phosphate  (cytosol)

76. CDP-Diacylglycerol pyrophostatase (n-C14:0), EC 3.6.1.26
   CDP-1,2-ditetradecanoylglycerol + H2O <-> CMP + H+ + 1,2-ditetradecanoyl-sn-glycerol 3-phosphate  (cytosol)

77. Phosphatidylglycerol synthase (n-C14:0), EC 2.7.8.5
   Glycerol-3-phosphate + CDP-1,2-ditetradecanoylglycerol <-> CMP + Phosphatidylglycerophosphate ditetradecanoyl  (cytosol)

78. Phospholipase A1 (phosphatidate, n-C18:0) (periplasm), EC 3.1.1.32
   H2O + 1,2-dioctadecanoyl-sn-glycerol 3-phosphate <-> H+ + ocdca + 2-octadecanoyl-sn-glycerol 3-phosphate  (cytosol)

79. fatty acid synthase (n-C18:0)
   2 NADPH + 3 H+ + Malonyl-CoA + Palmitate -> H2O + 2 NADP + CoA + CO2 + ocdca  (cytosol)

80. diacylglycerol kinase (n-C16:0), EC 2.7.1.107
   ATP + 1,2-Diacyl-sn-glycerol dihexadecanoyl <-> ADP + 1,2-dihexadecanoyl-sn-glycerol 3-phosphate  (cytosol)

81. Peptidoglycan synthesis
   Undecaprenyl-diphospho-N-acetylmuramoyl-(N-acetylglucosamine)-L-alanyl-gamma-D-glutamyl-L-lysyl-D-alanyl-D-alanine + Undecaprenyl-diphospho-N-acetylmuramoyl--N-acetylglucosamine-L-ala-D-glu-meso-2-6-diaminopimeloyl-D-ala-D-ala + 4 ATP + H2O -> generic peptidoglycan (mass) + Bactoprenyl diphosphate + 0.5 D-Alanine + 4 ADP + 4 Phosphate  (cytosol)

82. Gram positive cell wall biosynthesis
   0.05 Teichoic acid + 1.5 generic peptidoglycan (mass) -> Cell Wall polymer  (cytosol)

83. palmitoyl-UDP-glucosyltransferase (monoglucosyl)
   1,2-Diacyl-sn-glycerol dihexadecanoyl + UDP-glucose <-> Monoglucosyl-1,2 dipalmitoylglycerol + UDP  (cytosol)

84. palmitoyl-UDP-glucosyltransferase (diglucosyl)
   UDP-glucose + Monoglucosyl-1,2 dipalmitoylglycerol <-> UDP + Diglucosyl-1,2 dipalmitoylglycerol  (cytosol)

85. RNA transcription
   0.5 CTP + 0.5 UTP + 2 ATP + 0.5 GTP + H2O -> RNA transcription + 2 ADP + 2 Phosphate + PPi  (cytosol)

86. Nitrite:Nitrite Oxidoreductase, EC 1.7.6.1
   3 Nitrite <-> 2 NO + H2O + H+ + Nitrate  (cytosol)

87. myristoyl-UDP-glucosyltransferase (monoglucosyl)
   1,2-Diacyl-sn-glycerol ditetradecanoyl + UDP-glucose <-> UDP + Monoglucosyl-1,2 dimyristoylglycerol  (cytosol)

88. myristoyl-UDP-glucosyltransferase (diglucosyl)
   UDP-glucose + Monoglucosyl-1,2 dimyristoylglycerol <-> UDP + Diglucosyl-1,2 dimyristoylglycerol  (cytosol)

89. Fatty acid oxidation (n-C16:0)
   7 NADH + PPi + AMP + 8 Acetyl-CoA + 8 H+ + 7 FADH2 -> 7 H2O + ATP + 7 NAD + 8 CoA + 7 FAD + Palmitate  (cytosol)

90. Sodium Pump, EC 3.6.3.9, 7.2.2.l
   H2O [extracellular] + ATP [cytosol] + 2 K+ [extracellular] + 3 Na+ [extracellular] <-> 2 K+ [cytosol] + ADP [cytosol] + Phosphate [cytosol] + H+ [cytosol] + 3 Na+ [cytosol]

91. DNA replication
   dATP + 0.5 dCTP + TTP + 0.5 dGTP + 4 ATP + H2O -> DNA replication + 4 ADP + 4 Phosphate + PPi  (cytosol)

92. 4-Aminobenzoate Hydroxylase, EC 1.14.13.27
   NADH-P-OR-NOP + O2 + 2 H+ + ABEE <-> NAD(P)+ + H2O + CO2 + p-Aminophenol  (cytosol)

93. alcohol dehydrogenase [NAD(P)+], EC 1.1.1.71
   NAD + H+ + Fenchyl alcohol <-> NADH + (S)-(-)-Citronellal  (cytosol)

94. Aldehyde Dehydrogenase [Nad(P)+], EC 1.2.1.5
   (S)-(-)-Citronellal + H2O + NAD <-> NADH + Decanoate  (cytosol)

95. Teichoic acid biosynthesis
   N-Acetyl-beta-D-mannosaminyl-1,4-N-acetyl-D- glucosaminyldiphosphoundecaprenol + CDPglycerol -> CMP + Teichoic acid  (cytosol)

96. Cofactor Pool
   0.005 BIOT + 0.005 PAN + 0.005 Pyridoxol + 0.005 Folate + 0.005 Nicotinamide + 0.005 ABEE + 0.005 Riboflavin + 0.005 Thiamin + 0.005 Co2+ + 0.005 Mn2+ + 0.005 Mg + 0.005 Na+ + 0.005 Ca2+ + 0.005 Fe2+ + 0.005 K+ + 0.005 Cl- + 0.005 Acetyl-CoA + 0.0005 CoA + 0.0005 FAD + 0.005 NAD + 0.005 NADH + 0.005 NADP + 0.005 NADPH + 0.005 ATP + 0.005 ADP + 0.5 Phosphate + 0.005 PPi + 0.005 GTP + 0.005 GDP -> Cofactor Pool  (cytosol)

97. Acetyl-Coa Carboxylase (Biotin-Dependent), EC 6.4.1.2
   Carboxybiotin-carboxyl-carrier protein + Acetyl-CoA <-> Malonyl-CoA + Holo-[carboxylase]  (cytosol)
   Genes: lfr:LC40_0226

98. B-Ketoacyl Synthetase (Octadecanoate)
   16 NADPH + Acetyl-CoA + 23 H+ + 8 Malonyl-CoA -> 7 H2O + 16 NADP + 9 CoA + 8 CO2 + ocdca  (cytosol)

99. biotin carboxylase, EC 6.3.4.14
   ATP + H2CO3 + Holo-[carboxylase] <-> ADP + Phosphate + H+ + Carboxybiotin-carboxyl-carrier protein  (cytosol)
   Genes: csci:HDCHBGLK_00604

100. cardiolipin hydrolase (periplasm, n-C18:0)
   cardiolipin tetraoctadecanoyl + H2O <-> 1,2-dioctadecanoyl-sn-glycerol 3-phosphate + Phosphatidylglycerol dioctadecanoyl  (cytosol)

101. cardiolipin synthase (periplasmic, n-C18:0)
   2 Phosphatidylglycerol dioctadecanoyl <-> Glycerol + cardiolipin tetraoctadecanoyl  (cytosol)

Genes: dor:Desor_1520, cba:CLB_0784, len:LEP3755_00030, cbol:CGC65_22710, cbol:CGC65_10355, ahk:NCTC10172_00840, acel:acsn021_38240, acel:acsn021_22850, btro:FJR70_20300, ppsc:EHS13_05745, acel:acsn021_16000, cpo:COPRO5265_1143, cth:Cthe_0605, gfe:Gferi_09825, cno:NT01CX_0649, anr:Ana3638_03145, hsd:SD1D_2020, roc:HF520_02550, lys:LBYS11_15145, anr:Ana3638_09515, efc:EFAU004_01601, tpz:Tph_c18470, anr:Ana3638_14125, lsd:EMK97_18055, psuu:Psuf_074940, mhor:MSHOH_2111, enn:FRE64_13195, mbu:Mbur_0878, gme:Gmet_0069, txy:Thexy_1000, cpaf:C6V80_04745, tjr:TherJR_1765, mgm:Mmc1_2943, cps:CPS_3631, clj:CLJU_c28290, hax:BALOs_2501, ric:BA173_06285, dma:DMR_24880, gen:GM3709_169, dba:Dbac_1483, vai:BU251_08530, gtl:EP073_00665, nap:C3L23_05350, sua:Saut_1873, ddf:DEFDS_0225, pdc:CDIF630_00650, mya:MORIYA_1517, ipo:Ilyop_2856, cst:CLOST_0104, dds:Ddes_2332, pht:BLM14_10260, pcm:AY601_2202, nam:NAMH_1114, tam:Theam_0166, llu:AKJ09_09510, aab:A4R43_11530, pek:FFJ24_001360, gsb:GSUB_11755, chit:FW415_19480, mzi:HWN40_06070, des:DSOUD_3515, metm:MSMTP_1866, wsu:WS0414, asoc:CB4_03438, mls:MSLAZ_1145, kst:KSMBR1_1896, nsa:Nitsa_1620, top:TOPB45_0471, cad:Curi_c25190, dvn:HQ394_03370, gxl:H845_1736, nio:NITINOP_1277, cace:CACET_c13400, rpe:RPE_1761, brk:CWS35_01960, ngg:RG540_CH40680, mro:MROS_1678, anr:Ana3638_17820, hsd:SD1D_0585, kre:GWK63_13785, salh:HMF8227_02526, mad:HP15_p187g91, jeu:BJP62_14205, amal:I607_15875, gxl:H845_206, keu:S101446_00590, gag:Glaag_4393, scot:HBA18_16695, vas:GT360_09370, spot:G6548_17045, lagg:B0E33_10030, vei:Veis_0353, rhj:HZY79_12550, sted:SPTER_01350, anr:Ana3638_20060, csci:HDCHBGLK_02849, tar:TALC_00097, rpc:RPC_0660, cbut:ATN24_12850, ful:C4N20_08005, cbk:CLL_A3041, cle:Clole_1713, cbol:CGC65_16590, mbn:Mboo_1230, metk:FVF72_01575, dat:HRM2_10850, kst:KSMBR1_2007, eti:RSTT_211, anr:Ana3638_16180, bpb:bpr_I1433, cpy:Cphy_3436, rto:RTO_25230, csep:CP523_07965, hor:Hore_02090, dwd:DSCW_39420, acel:acsn021_01060, psf:PSE_3210, anr:Ana3638_10750, slu:KE3_0790, coo:CCU_15170, cpe:CPE1266, bpro:PMF13cell1_05166, kpnk:BN49_2708, bhan:CGC63_13210, csh:Closa_0062, dfl:DFE_0958, rho:RHOM_02310, lacy:A4V08_16175, fpr:FP2_25350, lacy:A4V08_16180, cew:EKH84_03960, med:MELS_1718, sxi:SXIM_43020, sast:CD934_19325, pbor:BSF38_00473, bic:LMTR13_09660, nim:W01_08590, hyf:DTO96_101282, anr:Ana3638_16505, rcp:RCAP_rcc01657, sak:SAK_0736, anr:Ana3638_05980, bhan:CGC63_02230, blab:EYS05_09105, cthm:CFE_0367, mmb:Mmol_1788, clb:Clo1100_3759, pxv:FXF36_08090, cbe:Cbei_4805, cso:CLS_15080, rxy:Rxyl_1354, dat:HRM2_16600, cpi:Cpin_5355, ruj:E5Z56_01315, noh:G5V57_16060, bbf:BBB_0978, pdh:B9T62_35460, cls:CXIVA_05240, aba:Acid345_4728, rgn:RGna_03510, rim:ROI_08660, noa:BKM31_32915, fbl:Fbal_0446, lfr:LC40_0226, csci:HDCHBGLK_00604, mcb:Mycch_4083, cbol:CGC65_03180, cct:CC1_31970, nba:CUN60_05185, smu:SMU_1589c